KBase model GCF_001281115.1, a genome-scale metabolic model of Arthrobacter sp. 'calajunan': subsystems with one or two reactions
The model file names no subsystems; reactions are grouped by the subsystem or pathway that their identifiers have in BiGG, VMH, KEGG or MetaCyc, so a group may be only a fragment of its pathway.

Cysteine Metabolism
- H2O + ATP + GTP + Sulfate ⇌ Phosphate + PPi + GDP + H+ + APS in the cytosol. Sulfate adenyltransferase, encoded by AFL94_RS09675 and AFL94_RS09670.
- H2S2O3 + O-Acetyl-L-serine + trdrd → Acetate + H+ + Sulfite + L-Cysteine + trdox in the cytosol. O3-acetyl-L-serine:thiosulfate 2-amino-2-carboxyethyltransferase (reducing, L-cysteine-forming) (EC 2.5.1.47, 2.5.1.49), encoded by AFL94_RS07665.

S-adenosyl-L-methionine cycle I
- S-Ribosylhomocysteine → Homocysteine + 4-5-dihydroxy-2-3-pentanedione in the cytosol. S-ribosylhomocysteine lyase (EC 4.4.1.21), encoded by AFL94_RS05025.

(aminomethyl)phosphonate degradation
- H2O + PPi → 2 Phosphate + H+ in the cytosol. diphosphate phosphohydrolase (EC 3.6.1.1), encoded by AFL94_RS00360.

Methionine Metabolism
- L-Serine + Homocysteine ⇌ H2O + Cystathionine in the cytosol. L-Serine hydro-lyase (adding homocysteine) (EC 4.2.1.22), encoded by AFL94_RS12335.

Ascorbate and aldarate metabolism
- O2 + L-Gulonolactone → H2O2 + L-xylo-Hexulonolactone in the cytosol. L-gulono-1,4-lactone:oxygen 2-oxidoreductase (EC 1.1.3.8), encoded by AFL94_RS00790.
- L-Ascorbate + H+ ⇌ L-xylo-Hexulonolactone in the cytosol. rxn00449 (EC 1.1.3.8), encoded by AFL94_RS00790.

Purine and Pyrimidine Biosynthesis
- S-Dihydroorotate + Menaquinone 8 → Orotate + Menaquinol 8 in the cytosol. dihydroorotic acid (menaquinone-8) (EC 1.3.3.1), encoded by AFL94_RS08390.

Cyanoamino acid metabolism
- L-Glutamate + L-3-Cyanoalanine ⇌ H2O + gamma-Glutamyl-beta-cyanoalanine in the cytosol. (5-Glutamyl)-peptide:amino-acid 5-glutamyltransferase (EC 2.3.2.2), encoded by AFL94_RS01345.

glycerol degradation I
- Glycerol [cytosol] ⇌ Glycerol [extracellular space]. glycerol transport in/out via diffusion reversible, encoded by AFL94_RS08530.

Butirosin and neomycin biosynthesis
- NADH + FMN + 2 H+ → NAD + FMNH2 in the cytosol. FMNH2:NAD+ oxidoreductase (EC 1.5.1.-, 1.5.1.29, 1.5.1.39), encoded by AFL94_RS02940.

Teichoic acid biosynthesis
- Isopentenyldiphosphate + all-trans-Hexaprenyl diphosphate → PPi + H+ + all-trans-Heptaprenyl diphosphate in the cytosol. trans-hexaprenyltranstransferase (EC 2.5.1.-, 2.5.1.30), encoded by AFL94_RS12395.

Carbon fixation in photosynthetic organisms
- Sedoheptulose 1,7-bisphosphate ⇌ Glycerone-phosphate + D-Erythrose4-phosphate in the cytosol. Sedoheptulose 1,7-bisphosphate D-glyceraldehyde-3-phosphate-lyase (EC 4.1.2.-, 4.1.2.13), encoded by AFL94_RS01010.
- D-fructose-6-phosphate + Glyceraldehyde3-phosphate ⇌ D-Xylulose5-phosphate + D-Erythrose4-phosphate in the cytosol. D-Fructose 6-phosphate:D-glyceraldehyde-3-phosphate glycolaldehyde transferase (EC 2.2.1.1), encoded by AFL94_RS09930.

Peptidoglycan Metabolism
- ATP + NH3 + Undecaprenyl-diphospho-N-acetylmuramoyl-(N-acetylglucosamine)-L-alanyl-D-glutamyl-L-lysyl-D-alanyl-D-alanine → ADP + Phosphate + H+ + Undecaprenyl-diphospho-N-acetylmuramoyl-(N-acetylglucosamine)-L-alanyl-D-glutaminyl-L-lysyl-D-alanyl-D-alanine in the cytosol. Undecaprenyl-diphospho-N-acetylmuramoyl-(N-acetylglucosamine)- (EC 6.3.1.2), encoded by AFL94_RS10745 and AFL94_RS10770.

Sulfur metabolism
- APS + trdrd → AMP + H+ + Sulfite + trdox in the cytosol. AMP,sulfite:thioredoxin-disulfide oxidoreductase(adenosine-5'-phosphosulfate-forming) (EC 1.8.4.10), encoded by AFL94_RS09680.
- 3-phosphoadenylylsulfate + trdrd → Adenosine 3-5-bisphosphate + H+ + Sulfite + trdox in the cytosol. adenosine 3',5'-bisphosphate,sulfite:oxidized-thioredoxin oxidoreductase (3'-phosphoadenosine-5'-phosphosulfate -forming) (EC 1.8.4.8), encoded by AFL94_RS09680.

Transport, Outer Membrane Porin
- fe3 [extracellular space] → fe3 [cytosol]. FE3t4, encoded by AFL94_RS07515 and AFL94_RS07520.
- K+ [extracellular space] ⇌ K+ [cytosol]. Potassium uptake (EC 1.A.1.-.-), encoded by AFL94_RS13550.

Pentose and glucuronate interconversions
- UTP + Glucose-1-phosphate ⇌ PPi + UDP-glucose in the cytosol. UTP:alpha-D-glucose-1-phosphate uridylyltransferase (EC 2.7.7.9), encoded by AFL94_RS07325.
- NADP + L-Lyxitol ⇌ NADPH + H+ + L-Arabinose in the cytosol. L-Arabitol:NADP+ 1-oxidoreductase (EC 1.1.1.21), encoded by AFL94_RS09225 and AFL94_RS02360.

1,3-propanediol biosynthesis (engineered)
- D-Glucose [extracellular space] + H+ [extracellular space] ⇌ D-Glucose [cytosol] + H+ [cytosol]. D-glucose transport in via proton symport, encoded by AFL94_RS00225.

Lipoic acid metabolism
- ATP + Lipoate ⇌ PPi + Lipoyl-AMP in the cytosol. ATP:lipoate adenylyltransferase (EC 2.7.7.63), encoded by AFL94_RS09255 and AFL94_RS08020.

superoxide radicals degradation
- 2 H+ + 2 O2- → O2 + H2O2 in the cytosol. Superoxide:superoxide oxidoreductase (EC 1.15.1.1), encoded by AFL94_RS09995.

superpathway of chorismate metabolism
- H2O + GTP → Formate + H+ + 7,8-Dihydroneopterin 3'-triphosphate in the cytosol. GTP 7,8-8,9-dihydrolase (EC 3.5.4.16), encoded by AFL94_RS06315 and AFL94_RS00390 and AFL94_RS06120.
- 1-4-Dihydroxy-2-naphthoate + Farnesylfarnesylgeraniol → CO2 + PPi + 2-Demethylmenaquinol 8 in the cytosol. 1,4-dihydroxy-2-naphthoate octaprenyltransferase (EC 2.5.1.74), no gene assigned.

TCA cycle VII (acetate-producers)
- L-Malate + Ubiquinone-8 → Oxaloacetate + Ubiquinol-8 in the cytosol. FAD-dependent malate dehydrogenase (EC 1.1.5.4, 1.1.99.16), encoded by AFL94_RS06780.

Lysine degradation
- 2-Oxo-6-aminocaproate → H2O + H+ + delta1-Piperideine-2-carboxylate in the cytosol. 6-Amino-2-oxohexanoate cyclation, no gene assigned.
- NADH + H+ + Crotonyl-CoA → NAD + Butyryl-CoA in the cytosol. Butanoyl-CoA:(acceptor) 2,3-oxidoreductase (EC 1.3.1.44, 1.3.8.1), encoded by AFL94_RS08145 or (AFL94_RS15395 and AFL94_RS15320 and AFL94_RS13585 and AFL94_RS16410 and AFL94_RS13265 and AFL94_RS16405 and AFL94_RS04830 and AFL94_RS16415 and AFL94_RS07595 and AFL94_RS14420).

Alanine and Aspartate Metabolism
- H2O + FAD + H+ + D-Alanine ⇌ NH3 + Pyruvate + FADH2 in the cytosol. D-Amino acid dehydrogenase (EC 1.4.99.1), encoded by AFL94_RS01770.

Lipids
- NADH + H+ + (2E)-Hexadecenoyl-CoA → NAD + Palmitoyl-CoA in the cytosol. acyl-CoA dehydrogenase (hexadecanoyl-CoA), encoded by AFL94_RS08145.

Glutathione metabolism
- H2O + GSH ⇌ L-Glutamate + Cys-Gly in the cytosol. glutathione gamma-glutamylaminopeptidase (EC 2.3.2.2, 3.4.19.13), encoded by AFL94_RS01345.
- H2O + Cys-Gly ⇌ Glycine + L-Cysteine in the cytosol. L-cysteinylglycine dipeptidase (EC 3.4.11.1, 3.4.11.2, 3.4.11.23), encoded by (AFL94_RS10785 and AFL94_RS11945) or AFL94_RS10700 or (AFL94_RS08030 and AFL94_RS09770).

heterolactic fermentation
- NAD + 6-Phospho-D-gluconate ⇌ NADH + CO2 + D-Ribulose5-phosphate in the cytosol. rxn11040 (EC 1.1.1.343, 1.1.1.44), encoded by AFL94_RS07725.

ATP biosynthesis
- ADP [cytosol] + Phosphate [cytosol] + 4 H+ [extracellular space] ⇌ H2O [cytosol] + ATP [cytosol] + 3 H+ [cytosol]. F(1)-ATPase (EC 3.6.3.14, 7.1.2.2), encoded by AFL94_RS05995 and AFL94_RS05990 and AFL94_RS05980 and AFL94_RS06000 and AFL94_RS05985.

adenosylcobalamin biosynthesis II (aerobic)
- S-Adenosyl-L-methionine + UroporphyrinogenIII ⇌ S-Adenosyl-homocysteine + H+ + Precorrin 1 in the cytosol. S-adenosyl-L-methionine:uroporphyrinogen-III C-methyltransferase (EC 2.1.1.107), encoded by AFL94_RS09650 and AFL94_RS14725.
- S-Adenosyl-L-methionine + Precorrin 1 ⇌ S-Adenosyl-homocysteine + Precorrin 2 in the cytosol. S-adenosyl-L-methionine:precorrin-1 C-methyltransferase (EC 2.1.1.107), encoded by AFL94_RS09650 and AFL94_RS14725.

D-Alanine metabolism
- L-Alanine ⇌ D-Alanine in the cytosol. alanine racemase (EC 5.1.1.1), encoded by AFL94_RS11840 and AFL94_RS01680.
- ATP + 2 D-Alanine → ADP + Phosphate + H+ + Ala-Ala in the cytosol. D-AlanineD-Alanine ligase (ADP-forming) (EC 6.3.2.4), no gene assigned.

Butanoate metabolism
- ATP + CoA + Acetoacetate → PPi + AMP + H+ + Acetoacetyl-CoA in the cytosol. Acetoacetate:CoA ligase (AMP-forming) (EC 6.2.1.16), encoded by (AFL94_RS16115 and AFL94_RS17470) or (AFL94_RS14490 and AFL94_RS16115 and AFL94_RS14790 and AFL94_RS05670 and AFL94_RS16985 and AFL94_RS03700 and AFL94_RS15305).

aerobic respiration I (cytochrome c)
- NADH + H+ + Ubiquinone-8 → NAD + Ubiquinol-8 in the cytosol. dihydronicotinamide adenine dinucleotide-coenzyme Q reductase (EC 1.6.5.2, 1.6.5.3, 1.6.5.9), encoded by AFL94_RS03515.
- Succinate + Ubiquinone-8 ⇌ Fumarate + Ubiquinol-8 in the cytosol. fumarate reductase complex (i.e. FRD, involved in anaerobic respiration, repressed in aerobic respiration) (EC 1.3.5.1, 1.3.99.1), encoded by (AFL94_RS03405 and AFL94_RS09395) or (AFL94_RS03410 and AFL94_RS03415) or (AFL94_RS03405 and AFL94_RS03400 and AFL94_RS09395).

ophiobolin F biosynthesis
- Isopentenyldiphosphate + Geranylgeranyl diphosphate → PPi + H+ + pendp in the cytosol. geranylgeranyl-diphosphate:isopentenyl-diphosphate transtransferase (EC 2.5.1.81), encoded by AFL94_RS12395.

enterobacterial common antigen biosynthesis
- UDP-N-acetylglucosamine + Undecaprenylphosphate ⇌ UMP + Undecaprenyl diphospho N-acetyl-glucosamine in the cytosol. UDP-N-acetyl-D-glucosamine:undecaprenyl-phosphate N-acetyl-D-glucosamine phosphotransferase (EC 2.7.8.33), encoded by AFL94_RS05955.

Quinone Biosynthesis
- Isopentenyldiphosphate + pendp → PPi + H+ + all-trans-Hexaprenyl diphosphate in the cytosol. PPTT (EC 2.5.1.-, 2.5.1.33), encoded by AFL94_RS12395.

pyruvate fermentation to hexanol (engineered)
- NADH + H+ + (2E)-Hexenoyl-CoA → NAD + Hexanoyl-CoA in the cytosol. trans-2-hexenoyl-CoA  reductase (NAD+) (EC 1.3.1.44), encoded by AFL94_RS08145.

pyruvate to cytochrome bo oxidase electron transfer
- H2O + Pyruvate + Ubiquinone-8 → CO2 + Acetate + Ubiquinol-8 in the cytosol. pyruvic (cytochrome b1) dehydrogenase (EC 1.2.2.2, 1.2.5.1), encoded by AFL94_RS09325 and AFL94_RS14600.

long-chain fatty acid activation
- ATP + CoA + ocdca → PPi + AMP + H+ + strcoa in the cytosol. acyl-coenzyme A ligase (EC 6.2.1.3), encoded by AFL94_RS14490 and AFL94_RS16115 and AFL94_RS14790 and AFL94_RS05670 and AFL94_RS16985 and AFL94_RS03700 and AFL94_RS15305.
- ATP + CoA + Myristic acid → PPi + AMP + H+ + Myristoyl-CoA in the cytosol. acyl-coenzyme A ligase (EC 6.2.1.3), encoded by AFL94_RS14490 and AFL94_RS16115 and AFL94_RS14790 and AFL94_RS05670 and AFL94_RS16985 and AFL94_RS03700 and AFL94_RS15305.

Methionine and cysteine metabolism
- Succinate + H+ + Cystathionine ⇌ L-Cysteine + O-Succinyl-L-homoserine in the cytosol. O-Succinyl-L-homoserine succinate-lyase (adding cysteine) (EC 2.5.1.48), encoded by AFL94_RS02395.

Valine, leucine, and isoleucine metabolism
- NAD + 3-Hydroxyisobutyrate ⇌ NADH + H+ + 3-Oxo-2-methylpropanoate in the cytosol. 3-Hydroxy-2-methylpropanoate:NAD+ oxidoreductase (EC 1.1.1.31), encoded by (AFL94_RS14385 and AFL94_RS00925) or (AFL94_RS02825 and AFL94_RS10475 and AFL94_RS09355 and AFL94_RS01855).
- NAD + 2-Isopropylmalate → NADH + CO2 + 4MOP in the cytosol. 3-isopropylmalate dehydrogenase, no gene assigned.

Carbon fixation pathways in prokaryotes
- Fumarate + FADH2 → FAD + Succinate + H+ in the cytosol. Succinate:(acceptor) oxidoreductase (EC 1.3.99.1), encoded by AFL94_RS03415 or AFL94_RS03410 or (AFL94_RS03405 and AFL94_RS03400 and AFL94_RS09395).

superpathway of cytosolic glycolysis (plants), pyruvate dehydrogenase and TCA cycle
- NAD + CoA + 2-Oxoglutarate ⇌ NADH + CO2 + Succinyl-CoA in the cytosol. 2-Oxoglutarate dehydrogenase complex (EC 1.2.1.M9, 1.2.4.2, 1.8.1.4), encoded by AFL94_RS05830 or AFL94_RS05830.

Channel-type facilitator
- H+ [extracellular space] + K+ [cytosol] ⇌ H+ [cytosol] + K+ [extracellular space]. potassium transport out via proton antiport (EC 2.A.37.-.-), encoded by AFL94_RS12695 or AFL94_RS14180 or (AFL94_RS12700 and AFL94_RS10585 and AFL94_RS10590 and AFL94_RS14175).

trehalose biosynthesis I
- UDP-glucose + D-glucose-6-phosphate ⇌ UDP + Trehalose 6-phosphate in the cytosol. UDPglucose:D-glucose-6-phosphate 1-alpha-D-glucosyltransferase (EC 2.4.1.15), encoded by AFL94_RS02520.

Inositol Metabolism
- H2O + DKDI → H+ + DKH in the cytosol. rxn03931 (EC 3.7.1.-), encoded by AFL94_RS16760.

Nucleotide Metabolism
- AMP + Triphosphate ⇌ ADP + PPi in the cytosol. adenylate kinase (Inorganic triphosphate), encoded by AFL94_RS11950.

superpathway of histidine, purine, and pyrimidine biosynthesis
- S-Dihydroorotate + Ubiquinone-8 → Orotate + Ubiquinol-8 in the cytosol. (S)-dihydroorotate:quinone oxidoreductase (EC 1.3.3.1, 1.3.5.2), encoded by AFL94_RS08390.

Respiration
- NADP + H+ + Reducedferredoxin ⇌ NADPH + Oxidizedferredoxin in the cytosol. Ferredoxin:NADP+ oxidoreductase (EC 1.18.1.2), encoded by AFL94_RS09645.

sedoheptulose bisphosphate bypass
- ATP + Sedoheptulose7-phosphate ⇌ ADP + H+ + Sedoheptulose 1,7-bisphosphate in the cytosol. ATP:Sedoheptulose 7-phosphate 1-phosphotransferase (EC 2.7.1.11), encoded by AFL94_RS12195.

Alternate Carbon
- S-Adenosyl-L-methionine + trans-Aconitate ⇌ S-Adenosyl-homocysteine + (E)-3-(Methoxycarbonyl)pent-2-enedioate in the cytosol. S-adenosyl-L-methionine:(E)-prop-1-ene-1,2,3-tricarboxylate 2'-O-methyltransferase (EC 2.1.1.144), encoded by AFL94_RS10060.

pentose phosphate pathway (oxidative branch) I
- NADP + D-glucose-6-phosphate ⇌ NADPH + H+ + 6-phospho-D-glucono-1-5-lactone in the cytosol. D-glucose-6-phosphate:NADP+ 1-oxidoreductase (EC 1.1.1.363, 1.1.1.49), encoded by AFL94_RS09945.

Fatty acid activation
- ATP + CoA + octadecenoate → PPi + AMP + Octadecenoyl-CoA in the cytosol. fatty-acid--CoA ligase (octadecenoate), encoded by AFL94_RS14490 and AFL94_RS16115 and AFL94_RS14790 and AFL94_RS05670 and AFL94_RS16985 and AFL94_RS03700 and AFL94_RS15305.

superpathway of (Kdo)2-lipid A biosynthesis
- D-Ribulose5-phosphate → D-Arabinose5-phosphate in the cytosol. D-arabinose-5-phosphate aldose-ketose-isomerase (EC 5.3.1.13), no gene assigned.

Lipid A-core biosynthesis (E. coli K-12)
- 3 H+ + kdo2-lipid a + ADP-L-glycero-D-manno-heptose → ADP + heptosyl-kdo2-lipidA in the cytosol. heptosyltransferase I (LPS core synthesis) (EC 2.4.-.-), no gene assigned.
- ADP-L-glycero-D-manno-heptose + heptosyl-kdo2-lipidA → ADP + heptosyl-heptosyl-kdo2-lipidA in the cytosol. heptosyltransferase II (LPS core synthesis) (EC 2.-.-.-), no gene assigned.

Fatty acid synthesis
- 15 NADPH + Acetyl-CoA + 22 H+ + 8 Malonyl-CoA → 7 H2O + 15 NADP + 9 CoA + 8 CO2 + octadecenoate in the cytosol. b-ketoacyl synthetase (n-C18:1), no gene assigned.

L-lysine biosynthesis I
- Pyruvate + L-Aspartate4-semialdehyde → 2 H2O + H+ + Dihydrodipicolinate in the cytosol. L-Aspartate-4-semialdehyde hydro-lyase (adding pyruvate and cyclizing) (EC 4.2.1.52), no gene assigned.